One subsystem of Parageobacillus_toebii_MAG_02__testmultiplegenomes_RAST_fbamodel_SEED_model (TheMEMOLab/SalmonMicrobialGenomeAtlas_SMGA), a genome-scale metabolic model of Parageobacillus toebii: 4 reactions and 3 genes.
The model file names no subsystems; reactions are grouped by the subsystem or pathway that their identifiers have in BiGG, VMH, KEGG or MetaCyc, so a group may be only a fragment of its pathway.

1. S-(hydroxymethyl)glutathione synthase, EC 4.4.1.22
   GSH + Formaldehyde ⇌ S-(Hydroxymethyl)glutathione  (cytosol_0)
   Genes: unknown gene

2. ATP:D-fructose-6-phosphate 1-phosphotransferase, EC 2.7.1.11
   ATP + D-fructose-6-phosphate → ADP + H+ + D-fructose-1,6-bisphosphate  (cytosol_0)
   Genes: Parageobacillus_toebii_MAG_02__testmultiplegenomes.RAST.CDS.3449

3. D-Fructose-1,6-bisphosphate 1-phosphohydrolase, EC 3.1.3.11
   H2O + D-fructose-1,6-bisphosphate → Phosphate + D-fructose-6-phosphate  (cytosol_0)
   Genes: Parageobacillus_toebii_MAG_02__testmultiplegenomes.RAST.CDS.3407

4. D fructose 1 6 bisphosphate D glyceraldehyde 3 phosphate lyase glycerone phosphate forming, EC 4.1.2.13
   D-fructose-1,6-bisphosphate ⇌ Glycerone-phosphate + Glyceraldehyde3-phosphate  (cytosol_0)
   Genes: Parageobacillus_toebii_MAG_02__testmultiplegenomes.RAST.CDS.3410

Subsystem: Methane metabolism